Microbial metabolism in diverse environments - Vibrio aquimaris (part 2 of 2)
KEGG pathway vaq01120
Organism: Vibrio aquimaris (Prokaryotes > Bacteria > other Gammaproteobacteria > Vibrio)
Genes are placed on KEGG's reference pathway by orthology. The organism may not use every step.
Only part of this genome's gene assignments is listed here.

[Further reactions]
* Oxaloacetate <=> Phosphoenolpyruvate. ATP + Oxaloacetate <=> ADP + Phosphoenolpyruvate + CO2 (R00341, EC 4.1.1.49). Catalysed by phosphoenolpyruvate carboxykinase (ATP): pckA (FIV01_00495).
* (S)-Malate <=> Pyruvate + CO2. (S)-Malate + NADP+ <=> Pyruvate + CO2 + NADPH + H+ (R00216, EC 1.1.1.40). Catalysed by malate dehydrogenase (oxaloacetate-decarboxylating)(NADP+): maeB (FIV01_00985).
* Acetaldehyde <=> Acetate. Acetaldehyde + NADP+ + H2O <=> Acetate + NADPH + H+ (R00711, EC 1.2.1.-). Catalysed by aldehyde dehydrogenase: aldB (FIV01_20100).
* Glycolate <=> Glyoxylate. Glycolate + NAD+ <=> Glyoxylate + NADH + H+ (R00717, EC 1.1.1.29). Catalysed by glycerate dehydrogenase: FIV01_12745.
* Fumarate + Acetoacetate <=> 4-Fumarylacetoacetate. Acetoacetate + Fumarate <=> 4-Fumarylacetoacetate + H2O (R01364, EC 3.7.1.2). Catalysed by fumarylacetoacetate (FAA) hydrolase: FIV01_06540.
* (S)-Malate <=> Glyoxylate. (S)-Malate + CoA <=> Acetyl-CoA + H2O + Glyoxylate (R00472, EC 2.3.3.9). Catalysed by malate synthase: aceB (FIV01_02945).
* Pyruvate <=> Phosphoenolpyruvate. ATP + Pyruvate <=> ADP + Phosphoenolpyruvate (R00200, EC 2.7.1.40). Catalysed by pyruvate kinase: pykF (FIV01_02060), pykA (FIV01_09785).
* Phosphoenolpyruvate <=> Enolpyruvoyl-2-diphospho-5'-guanosine. Phosphoenolpyruvate + GTP <=> Enolpyruvoyl-2-diphospho-5'-guanosine + Diphosphate (R12646, EC 2.7.7.105). Catalysed by 2-phospho-L-lactate/phosphoenolpyruvate guanylyltransferase: cofC.
* Enolpyruvoyl-2-diphospho-5'-guanosine + 7,8-Didemethyl-8-hydroxy-5-deazariboflavin <=> Dehydro coenzyme F420-0. Enolpyruvoyl-2-diphospho-5'-guanosine + 7,8-Didemethyl-8-hydroxy-5-deazariboflavin <=> GMP + Dehydro coenzyme F420-0 (R12648, EC 2.7.8.28). Catalysed by LPPG:FO 2-phospho-L-lactate transferase: cofD.
* Pyruvate <=> Acetyl-CoA. Pyruvate + CoA + NAD+ <=> Acetyl-CoA + CO2 + NADH + H+ (R00209, EC 1.2.1.104). Catalysed by pyruvate dehydrogenase E1 component: aceE (FIV01_12325); dihydrolipoyl dehydrogenase: pdhD (FIV01_01105), lpdA (FIV01_12315); pyruvate dehydrogenase E2 component (dihydrolipoyllysine-residue acetyltransferase): aceF (FIV01_12320).
* Pyruvate <=> Acetyl-CoA. Acetyl-CoA + Formate <=> CoA + Pyruvate (R00212, EC 2.3.1.54). Catalysed by formate C-acetyltransferase: pflB (FIV01_09070).
* L-Glutamate <=> L-Glutamine. 2 L-Glutamate + NADP+ <=> L-Glutamine + 2-Oxoglutarate + NADPH + H+ (R00114, EC 1.4.1.13). Catalysed by glutamate synthase (NADPH) large chain: gltB; glutamate synthase (NADPH) small chain: gltD.
* L-Glutamate <=> 2-Oxoglutarate. L-Glutamate + NAD+ + H2O <=> 2-Oxoglutarate + Ammonia + NADH + H+ (R00243, EC 1.4.1.2). Catalysed by glutamate dehydrogenase: gdhB (FIV01_07130).
* 2-Oxoglutarate <=> Succinyl-CoA. 2-Oxoglutarate + CoA + NAD+ <=> Succinyl-CoA + CO2 + NADH + H+ (R08549, EC 1.2.1.105). Catalysed by 2-oxoglutarate dehydrogenase E1 component: sucA (FIV01_10905); dihydrolipoyl dehydrogenase: pdhD, lpdA; 2-oxoglutarate dehydrogenase E2 component (dihydrolipoamide succinyltransferase): sucB (FIV01_10900).
* L-Glutamate <=> 4-Aminobutanoate. L-Glutamate <=> 4-Aminobutanoate + CO2 (R00261, EC 4.1.1.15). Catalysed by glutamate decarboxylase: gadB (FIV01_06820).
* L-Glutamate <=> L-Glutamyl-tRNA(Glu). tRNA(Glu) + L-Glutamate + ATP <=> L-Glutamyl-tRNA(Glu) + Diphosphate + AMP (R05578, EC 6.1.1.17). Catalysed by glutamyl-tRNA synthetase: gltX (FIV01_03775).
* L-Glutamyl-tRNA(Glu) <=> (S)-4-Amino-5-oxopentanoate. L-Glutamyl-tRNA(Glu) + NADPH + H+ <=> (S)-4-Amino-5-oxopentanoate + tRNA(Glu) + NADP+ (R04109, EC 1.2.1.70). Catalysed by glutamyl-tRNA reductase: hemA (FIV01_04015).
* (S)-4-Amino-5-oxopentanoate <=> 5-Aminolevulinate. 5-Aminolevulinate <=> (S)-4-Amino-5-oxopentanoate (R02272, EC 5.4.3.8). Catalysed by glutamate-1-semialdehyde 2,1-aminomutase: hemL (FIV01_12145).
* 5-Aminolevulinate <=> Porphobilinogen. 2 5-Aminolevulinate <=> Porphobilinogen + 2 H2O (R00036, EC 4.2.1.24). Catalysed by porphobilinogen synthase: hemB (FIV01_14310).
* Porphobilinogen <=> Hydroxymethylbilane. 4 Porphobilinogen + H2O <=> Hydroxymethylbilane + 4 Ammonia (R00084, EC 2.5.1.61). Catalysed by hydroxymethylbilane synthase: hemC (FIV01_13950).
* Hydroxymethylbilane <=> Uroporphyrinogen III. Hydroxymethylbilane <=> Uroporphyrinogen III + H2O (R03165, EC 4.2.1.75). Catalysed by uroporphyrinogen-III synthase: hemD (FIV01_13955).
* Uroporphyrinogen III <=> Precorrin 2. 2 S-Adenosyl-L-methionine + Uroporphyrinogen III <=> 2 S-Adenosyl-L-homocysteine + Precorrin 2 (R03194, EC 2.1.1.107). Catalysed by uroporphyrin-III C-methyltransferase: cysG2 (FIV01_13185); uroporphyrin-III C-methyltransferase: hemX (FIV01_13960).
* Isocitrate <=> Glyoxylate. Isocitrate <=> Succinate + Glyoxylate (R00479, EC 4.1.3.1). Catalysed by isocitrate/methylisocitrate lyase: aceA.
* 3-Phospho-D-glycerate <=> 3-Phosphonooxypyruvate. 3-Phospho-D-glycerate + NAD+ <=> 3-Phosphonooxypyruvate + NADH + H+ (R01513, EC 1.1.1.95). Catalysed by D-3-phosphoglycerate dehydrogenase / 2-oxoglutarate reductase: serA (FIV01_02285).
* Glycerone phosphate <=> Methylglyoxal. Glycerone phosphate <=> Methylglyoxal + Orthophosphate (R01016, EC 4.2.3.3). Catalysed by methylglyoxal synthase: mgsA (FIV01_15440).
* D-Ribose 5-phosphate <=> 5-Phospho-alpha-D-ribose 1-diphosphate. ATP + D-Ribose 5-phosphate <=> AMP + 5-Phospho-alpha-D-ribose 1-diphosphate (R01049, EC 2.7.6.1). Catalysed by ribose-phosphate pyrophosphokinase: prs (FIV01_04000).
* L-Serine <=> O-Acetyl-L-serine. L-Serine + Acetyl-CoA <=> O-Acetyl-L-serine + CoA (R00586, EC 2.3.1.30). Catalysed by serine O-acetyltransferase: cysE (FIV01_01065).
* Hydrogen sulfide + O-Acetyl-L-serine <=> Acetate + L-Cysteine. O-Acetyl-L-serine + Hydrogen sulfide <=> L-Cysteine + Acetate (R00897, EC 2.5.1.47). Catalysed by cysteine synthase: cysK2 (FIV01_03650), cysK3 (FIV01_09620), cysK4 (FIV01_18620).
* L-Serine <=> 5,10-Methylenetetrahydromethanopterin. L-Serine + 5,6,7,8-Tetrahydromethanopterin <=> 5,10-Methylenetetrahydromethanopterin + Glycine + H2O (R09099, EC 2.1.2.1). Catalysed by glycine hydroxymethyltransferase: glyA1, glyA2, glyA3.
* 2-Phospho-D-glycerate <=> 3-Phospho-D-glycerate (R01518, EC 5.4.2.12). Catalysed by 2,3-bisphosphoglycerate-independent phosphoglycerate mutase: gpmI (FIV01_01360).
* alpha-D-Glucose 6-phosphate <=> beta-D-Fructose 6-phosphate (R02740, EC 5.3.1.9). Catalysed by glucose-6-phosphate isomerase: pgi.
* Homogentisate <=> 4-Maleylacetoacetate. Homogentisate + Oxygen <=> 4-Maleylacetoacetate (R02519, EC 1.13.11.5). Catalysed by homogentisate 1,2-dioxygenase: hmgA (FIV01_06535).
* 4-Maleylacetoacetate <=> 4-Fumarylacetoacetate (R03181, EC 5.2.1.2). Catalysed by maleylacetoacetate isomerase: nagL (FIV01_06545).
* 4-Hydroxybenzoate <=> Phenol. 4-Hydroxybenzoate <=> Phenol + CO2 (R01238, EC 4.1.1.61). Catalysed by flavin prenyltransferase: FIV01_01655.
* S-(Hydroxymethyl)glutathione <=> S-Formylglutathione. S-(Hydroxymethyl)glutathione + NAD+ <=> S-Formylglutathione + NADH + H+ (R06983, EC 1.1.1.284). Catalysed by S-(hydroxymethyl)glutathione dehydrogenase / alcohol dehydrogenase: frmA (FIV01_20050).
* S-Formylglutathione <=> Formate. S-Formylglutathione + H2O <=> Formate + Glutathione (R00527, EC 3.1.2.12). Catalysed by S-formylglutathione hydrolase: yeiG (FIV01_20045).
* 4-Cresol <=> 4-Hydroxybenzaldehyde. 4-Cresol + 4 Oxidized azurin + H2O <=> 4-Hydroxybenzaldehyde + 4 Reduced azurin + 4 H+ (R02675, EC 1.17.9.1). Catalysed by 4-cresol dehydrogenase (hydroxylating) flavoprotein subunit: pchF (FIV01_07555).
* L-Aspartate 4-semialdehyde <=> (2S,4S)-4-Hydroxy-2,3,4,5-tetrahydrodipicolinate. L-Aspartate 4-semialdehyde + Pyruvate <=> (2S,4S)-4-Hydroxy-2,3,4,5-tetrahydrodipicolinate + H2O (R10147, EC 4.3.3.7). Catalysed by 4-hydroxy-tetrahydrodipicolinate synthase: dapA1 (FIV01_04180), dapA2 (FIV01_17835).
* 3-Hydroxypimeloyl-CoA <=> 3-Oxopimeloyl-CoA. 3-Hydroxypimeloyl-CoA + NAD+ <=> 3-Oxopimeloyl-CoA + NADH + H+ (R05305, EC 1.1.1.35). Catalysed by 3-hydroxyacyl-CoA dehydrogenase / enoyl-CoA hydratase / 3-hydroxybutyryl-CoA epimerase: fadJ; 3-hydroxyacyl-CoA dehydrogenase / enoyl-CoA hydratase / 3-hydroxybutyryl-CoA epimerase / enoyl-CoA isomerase: fadB.
* 3-Oxopimeloyl-CoA <=> Glutaryl-CoA. 3-Oxopimeloyl-CoA + CoA <=> Glutaryl-CoA + Acetyl-CoA (R05586, EC 2.3.1.16). Catalysed by acetyl-CoA acyltransferase: fadI, fadA.
* Xanthine <=> Urate. Xanthine + NAD+ + H2O <=> Urate + NADH + H+ (R02103, EC 1.17.1.4). Catalysed by xanthine dehydrogenase small subunit: hcrC (FIV01_18795); xanthine dehydrogenase large subunit: pucD (FIV01_18790).
* 5-Hydroxyisourate <=> 5-Hydroxy-2-oxo-4-ureido-2,5-dihydro-1H-imidazole-5-carboxylate. 5-Hydroxyisourate + H2O <=> 5-Hydroxy-2-oxo-4-ureido-2,5-dihydro-1H-imidazole-5-carboxylate (R06601, EC 3.5.2.17). Catalysed by 5-hydroxyisourate hydrolase: pucM (FIV01_18650).
* (S)-Allantoin <=> Allantoate. (S)-Allantoin + H2O <=> Allantoate (R02425, EC 3.5.2.5). Catalysed by allantoinase: pgdA (FIV01_18740).
* Allantoate <=> (S)-Ureidoglycolate + Urea. Allantoate + H2O <=> (S)-Ureidoglycolate + Urea (R02422, EC 3.5.3.4). Catalysed by allantoicase: alc (FIV01_18750).
* Ammonia <=> L-Glutamine. ATP + L-Glutamate + Ammonia <=> ADP + Orthophosphate + L-Glutamine (R00253, EC 6.3.1.2). Catalysed by glutamine synthetase: glnA (FIV01_00440).
* 3'-Phosphoadenylyl sulfate <=> Adenylyl sulfate. 3'-Phosphoadenylyl sulfate + H2O <=> Adenylyl sulfate + Orthophosphate (R00508, EC 3.1.3.7). Catalysed by 3'(2'), 5'-bisphosphate nucleotidase: cysQ (FIV01_00625).
* Sulfite <=> Sulfate. Sulfite + H2O + 2 Ferricytochrome c <=> Sulfate + 2 Ferrocytochrome c + 2 H+ (R00528, EC 1.8.2.1). Catalysed by sulfite dehydrogenase (cytochrome) subunit A: FIV01_18305.
* O-Succinyl-L-homoserine + Hydrogen sulfide <=> L-Homocysteine + Succinate (R01288, EC 2.5.1.48). Catalysed by cystathionine gamma-synthase: metB (FIV01_00975).
* Thiosulfate <=> Sulfite. Thiosulfate + Cyanide ion <=> Sulfite + Thiocyanate (R01931, EC 2.8.1.1). Catalysed by thiosulfate/3-mercaptopyruvate sulfurtransferase: sseA (FIV01_16145); thiosulfate sulfurtransferase: glpE2 (FIV01_13805).
* Carbamoyl phosphate <=> Ammonia + CO2. ATP + Ammonia + HCO3- <=> ADP + Carbamoyl phosphate + H2O (R00150, EC 2.7.2.2). Catalysed by carbamate kinase: arcC1 (FIV01_13520).
* D-Glucose 1-phosphate <=> UDP-glucose. UTP + D-Glucose 1-phosphate <=> Diphosphate + UDP-glucose (R00289, EC 2.7.7.9). Catalysed by UTP--glucose-1-phosphate uridylyltransferase: gtaB (FIV01_01705).
* O-Phospho-L-serine <=> L-Serine. O-Phospho-L-serine + H2O <=> L-Serine + Orthophosphate (R00582, EC 3.1.3.3). Catalysed by phosphoserine phosphatase: serB (FIV01_11520).
* (R)-Lactate <=> Pyruvate. (R)-Lactate + NAD+ <=> Pyruvate + NADH + H+ (R00704, EC 1.1.1.28). Catalysed by D-lactate dehydrogenase (quinone): dld (FIV01_08440); D-lactate dehydrogenase: ldhA (FIV01_16475).
* Ethanol <=> Acetaldehyde. Ethanol + NAD+ <=> Acetaldehyde + NADH + H+ (R00754, EC 1.1.1.1). Catalysed by S-(hydroxymethyl)glutathione dehydrogenase / alcohol dehydrogenase: frmA; acetaldehyde dehydrogenase / alcohol dehydrogenase: adhE2.
* D-Fructose 1-phosphate <=> Glycerone phosphate. D-Fructose 1-phosphate <=> Glycerone phosphate + D-Glyceraldehyde (R02568, EC 4.1.2.13). Catalysed by fructose-bisphosphate aldolase, class II: fbaA.
* D-Glucose 1-phosphate <=> alpha-D-Glucose 6-phosphate (R00959, EC 5.4.2.2). Catalysed by phosphoglucomutase: pgm (FIV01_10945).
* Butanal <=> Butanoyl-CoA. Butanal + CoA + NAD+ <=> Butanoyl-CoA + NADH + H+ (R01172, EC 1.2.1.10). Catalysed by acetaldehyde dehydrogenase / alcohol dehydrogenase: adhE2.
* Butanoyl-CoA <=> Crotonoyl-CoA. Butanoyl-CoA + NAD+ <=> Crotonoyl-CoA + NADH + H+ (R01171, EC 1.3.1.44). Catalysed by enoyl-[acyl-carrier protein] reductase / trans-2-enoyl-CoA reductase (NAD+): FIV01_05920.
* Benzoyl phosphate <=> Benzoate. Benzoyl phosphate + H2O <=> Benzoate + Orthophosphate (R01421, EC 3.6.1.7). Catalysed by acylphosphatase: acyP (FIV01_07020).
* Pyridoxamine <=> Pyridoxal. Pyridoxamine + H2O + Oxygen <=> Pyridoxal + Ammonia + Hydrogen peroxide (R01710, EC 1.4.3.5). Catalysed by pyridoxamine 5'-phosphate oxidase: pdxH (FIV01_18045).
* Pyridoxine <=> Pyridoxal. Pyridoxine + Oxygen <=> Pyridoxal + Hydrogen peroxide (R01711, EC 1.4.3.5). Catalysed by pyridoxamine 5'-phosphate oxidase: pdxH.
* L-Homoserine <=> O-Phospho-L-homoserine. ATP + L-Homoserine <=> ADP + O-Phospho-L-homoserine (R01771, EC 2.7.1.39). Catalysed by homoserine kinase: thrB (FIV01_02525).
* O-Phospho-L-homoserine <=> L-Threonine. O-Phospho-L-homoserine + H2O <=> L-Threonine + Orthophosphate (R01466, EC 4.2.3.1). Catalysed by threonine synthase: thrC (FIV01_02530).
* L-Threonine <=> Glycine. L-Threonine <=> Glycine + Acetaldehyde (R00751, EC 4.1.2.48). Catalysed by threonine aldolase: ltaE (FIV01_14755).
* L-Homoserine <=> L-Aspartate 4-semialdehyde. L-Homoserine + NAD+ <=> L-Aspartate 4-semialdehyde + NADH + H+ (R01773, EC 1.1.1.3). Catalysed by bifunctional aspartokinase / homoserine dehydrogenase 1: thrA; bifunctional aspartokinase / homoserine dehydrogenase 2: metL.
* L-Homoserine <=> L-Aspartate 4-semialdehyde. L-Homoserine + NADP+ <=> L-Aspartate 4-semialdehyde + NADPH + H+ (R01775, EC 1.1.1.3). Catalysed by bifunctional aspartokinase / homoserine dehydrogenase 1: thrA; bifunctional aspartokinase / homoserine dehydrogenase 2: metL.
* L-Homoserine <=> O-Succinyl-L-homoserine. Succinyl-CoA + L-Homoserine <=> CoA + O-Succinyl-L-homoserine (R01777, EC 2.3.1.46). Catalysed by homoserine O-succinyltransferase/O-acetyltransferase: metA (FIV01_06810).
* Trimethylamine N-oxide <=> Trimethylamine. Trimethylamine + 2 Ferricytochrome c + H2O <=> Trimethylamine N-oxide + 2 Ferrocytochrome c + 2 H+ (R02560, EC 1.7.2.3). Catalysed by trimethylamine-N-oxide reductase (cytochrome c): torA (FIV01_05570).
* N-Succinyl-LL-2,6-diaminoheptanedioate <=> LL-2,6-Diaminoheptanedioate. N-Succinyl-LL-2,6-diaminoheptanedioate + H2O <=> Succinate + LL-2,6-Diaminoheptanedioate (R02734, EC 3.5.1.18). Catalysed by succinyl-diaminopimelate desuccinylase: dapE (FIV01_10765).
* LL-2,6-Diaminoheptanedioate <=> meso-2,6-Diaminoheptanedioate (R02735, EC 5.1.1.7). Catalysed by diaminopimelate epimerase: dapF (FIV01_13930).
* meso-2,6-Diaminoheptanedioate <=> L-Lysine. meso-2,6-Diaminoheptanedioate <=> L-Lysine + CO2 (R00451, EC 4.1.1.20). Catalysed by diaminopimelate decarboxylase: btrK (FIV01_05165), lysA (FIV01_13935).
* L-Fuculose 1-phosphate <=> (S)-Lactaldehyde + Glycerone phosphate. L-Fuculose 1-phosphate <=> Glycerone phosphate + (S)-Lactaldehyde (R02262, EC 4.1.2.17). Catalysed by L-fuculose-phosphate aldolase: novR2 (FIV01_17840).
* 3-Hydroxy-3-(4-methylpent-3-en-1-yl)glutaryl-CoA <=> 7-Methyl-3-oxo-6-octenoyl-CoA. 3-Hydroxy-3-(4-methylpent-3-en-1-yl)glutaryl-CoA <=> 7-Methyl-3-oxo-6-octenoyl-CoA + Acetate (R08090, EC 4.1.3.4). Catalysed by hydroxymethylglutaryl-CoA lyase: yngG (FIV01_16045).
* 7-Methyl-3-oxo-6-octenoyl-CoA <=> 5-Methylhex-4-enoyl-CoA + Acetyl-CoA. 7-Methyl-3-oxo-6-octenoyl-CoA + CoA <=> 5-Methylhex-4-enoyl-CoA + Acetyl-CoA (R08091, EC 2.3.1.16). Catalysed by acetyl-CoA acyltransferase: fadI, fadA.
* (2E)-5-Methylhexa-2,4-dienoyl-CoA <=> 3-Hydroxy-5-methylhex-4-enoyl-CoA. (2E)-5-Methylhexa-2,4-dienoyl-CoA + H2O <=> 3-Hydroxy-5-methylhex-4-enoyl-CoA (R08093, EC 4.2.1.17). Catalysed by 3-hydroxyacyl-CoA dehydrogenase / enoyl-CoA hydratase / 3-hydroxybutyryl-CoA epimerase: fadJ; 3-hydroxyacyl-CoA dehydrogenase / enoyl-CoA hydratase / 3-hydroxybutyryl-CoA epimerase / enoyl-CoA isomerase: fadB.
* 3-Hydroxy-5-methylhex-4-enoyl-CoA <=> 5-Methyl-3-oxo-4-hexenoyl-CoA. 3-Hydroxy-5-methylhex-4-enoyl-CoA + NAD+ <=> 5-Methyl-3-oxo-4-hexenoyl-CoA + NADH + H+ (R08094, EC 1.1.1.35). Catalysed by 3-hydroxyacyl-CoA dehydrogenase / enoyl-CoA hydratase / 3-hydroxybutyryl-CoA epimerase: fadJ; 3-hydroxyacyl-CoA dehydrogenase / enoyl-CoA hydratase / 3-hydroxybutyryl-CoA epimerase / enoyl-CoA isomerase: fadB.
* 5-Methyl-3-oxo-4-hexenoyl-CoA <=> 3-Methylcrotonyl-CoA. 5-Methyl-3-oxo-4-hexenoyl-CoA + CoA <=> 3-Methylcrotonyl-CoA + Acetyl-CoA (R08095, EC 2.3.1.16). Catalysed by acetyl-CoA acyltransferase: fadI, fadA.
* O-Phospho-L-serine <=> 3-Phosphonooxypyruvate. O-Phospho-L-serine + 2-Oxoglutarate <=> 3-Phosphonooxypyruvate + L-Glutamate (R04173, EC 2.6.1.52). Catalysed by phosphoserine aminotransferase: serC (FIV01_08990).
* 2,3,4,5-Tetrahydrodipicolinate <=> (2S,4S)-4-Hydroxy-2,3,4,5-tetrahydrodipicolinate. 2,3,4,5-Tetrahydrodipicolinate + NAD+ + H2O <=> (2S,4S)-4-Hydroxy-2,3,4,5-tetrahydrodipicolinate + NADH + H+ (R04198, EC 1.17.1.8). Catalysed by 4-hydroxy-tetrahydrodipicolinate reductase: dapB (FIV01_11740).
* 2,3,4,5-Tetrahydrodipicolinate <=> (2S,4S)-4-Hydroxy-2,3,4,5-tetrahydrodipicolinate. 2,3,4,5-Tetrahydrodipicolinate + NADP+ + H2O <=> (2S,4S)-4-Hydroxy-2,3,4,5-tetrahydrodipicolinate + NADPH + H+ (R04199, EC 1.17.1.8). Catalysed by 4-hydroxy-tetrahydrodipicolinate reductase: dapB.
* 2,3,4,5-Tetrahydrodipicolinate <=> N-Succinyl-2-L-amino-6-oxoheptanedioate. Succinyl-CoA + 2,3,4,5-Tetrahydrodipicolinate + H2O <=> CoA + N-Succinyl-2-L-amino-6-oxoheptanedioate (R04365, EC 2.3.1.117). Catalysed by 2,3,4,5-tetrahydropyridine-2,6-dicarboxylate N-succinyltransferase: dapD (FIV01_02930).
* N-Succinyl-LL-2,6-diaminoheptanedioate <=> N-Succinyl-2-L-amino-6-oxoheptanedioate. N-Succinyl-LL-2,6-diaminoheptanedioate + 2-Oxoglutarate <=> N-Succinyl-2-L-amino-6-oxoheptanedioate + L-Glutamate (R04475, EC 2.6.1.17). Catalysed by acetylornithine/N-succinyldiaminopimelate aminotransferase: aruC (FIV01_13475).
* trans-3-Chloro-2-propene-1-ol <=> trans-3-Chloroallyl aldehyde. trans-3-Chloro-2-propene-1-ol + NAD+ <=> trans-3-Chloroallyl aldehyde + NADH + H+ (R05233, EC 1.1.1.1). Catalysed by S-(hydroxymethyl)glutathione dehydrogenase / alcohol dehydrogenase: frmA; acetaldehyde dehydrogenase / alcohol dehydrogenase: adhE2.
* cis-3-Chloro-2-propene-1-ol <=> cis-3-Chloroallyl aldehyde. cis-3-Chloro-2-propene-1-ol + NAD+ <=> cis-3-Chloroallyl aldehyde + NADH + H+ (R05234, EC 1.1.1.1). Catalysed by S-(hydroxymethyl)glutathione dehydrogenase / alcohol dehydrogenase: frmA; acetaldehyde dehydrogenase / alcohol dehydrogenase: adhE2.
* Benzoylacetyl-CoA <=> Benzoyl-CoA. Benzoylacetyl-CoA + CoA <=> Benzoyl-CoA + Acetyl-CoA (R05506, EC 2.3.1.16). Catalysed by acetyl-CoA acyltransferase: fadI, fadA.
* 1-Hydroxymethylnaphthalene <=> 1-Naphthaldehyde. 1-Hydroxymethylnaphthalene + NAD+ <=> 1-Naphthaldehyde + NADH + H+ (R06917, EC 1.1.1.1). Catalysed by S-(hydroxymethyl)glutathione dehydrogenase / alcohol dehydrogenase: frmA; acetaldehyde dehydrogenase / alcohol dehydrogenase: adhE2.
* (2-Naphthyl)methanol <=> 2-Naphthaldehyde. (2-Naphthyl)methanol + NAD+ <=> 2-Naphthaldehyde + NADH + H+ (R06927, EC 1.1.1.1). Catalysed by S-(hydroxymethyl)glutathione dehydrogenase / alcohol dehydrogenase: frmA; acetaldehyde dehydrogenase / alcohol dehydrogenase: adhE2.
* Trinitrotoluene <=> 4-Hydroxylamino-2,6-dinitrotoluene. Trinitrotoluene + 2 NADPH + 2 H+ <=> 4-Hydroxylamino-2,6-dinitrotoluene + 2 NADP+ + H2O (R08014, EC 1.-.-.-). Catalysed by N-ethylmaleimide reductase: nemA (FIV01_06385).
* Trinitrotoluene <=> 4-Hydroxylamino-2,6-dinitrotoluene. Trinitrotoluene + 2 NADH + 2 H+ <=> 4-Hydroxylamino-2,6-dinitrotoluene + 2 NAD+ + H2O (R08017, EC 1.-.-.-). Catalysed by N-ethylmaleimide reductase: nemA.
* Trinitrotoluene <=> 2-Hydroxylamino-4,6-dinitrotoluene. Trinitrotoluene + 2 NADH + 2 H+ <=> 2-Hydroxylamino-4,6-dinitrotoluene + 2 NAD+ + H2O (R08042, EC 1.-.-.-). Catalysed by N-ethylmaleimide reductase: nemA.
* 2,4-Dimethylphenol <=> 4-Hydroxy-3-methylbenzaldehyde. 2,4-Dimethylphenol + 4 Oxidized azurin + H2O <=> 4-Hydroxy-3-methylbenzaldehyde + 4 Reduced azurin + 4 H+ (R11194, EC 1.17.9.1). Catalysed by 4-cresol dehydrogenase (hydroxylating) flavoprotein subunit: pchF.
* 3,24-Dioxocholest-4-en-26-oyl-CoA <=> 3-Oxochol-4-en-24-oyl-CoA. 3,24-Dioxocholest-4-en-26-oyl-CoA + CoA <=> 3-Oxochol-4-en-24-oyl-CoA + Propanoyl-CoA (R13467, EC 2.3.1.16). Catalysed by acetyl-CoA acyltransferase: fadI, fadA.
* 3,22-Dioxochol-4-en-24-oyl-CoA <=> 3-Oxopregnene-20-carboxyl-CoA. 3,22-Dioxochol-4-en-24-oyl-CoA + CoA <=> 3-Oxopregnene-20-carboxyl-CoA + Acetyl-CoA (R13471, EC 2.3.1.16). Catalysed by acetyl-CoA acyltransferase: fadI, fadA.
* 3-[(3aS,4S,5R,7aS)-5-Hydroxy-7a-methyl-1-oxooctahydro-1H-inden-4-yl]-3-oxopropanoyl-CoA <=> (3aS,4S,5R,7aS)-5-Hydroxy-7a-methyl-1-oxooctahydro-1H-indene-4-carboxyl-CoA + Acetyl-CoA. 3-[(3aS,4S,5R,7aS)-5-Hydroxy-7a-methyl-1-oxooctahydro-1H-inden-4-yl]-3-oxopropanoyl-CoA + CoA <=> (3aS,4S,5R,7aS)-5-Hydroxy-7a-methyl-1-oxooctahydro-1H-indene-4-carboxyl-CoA + Acetyl-CoA (R13479, EC 2.3.1.16). Catalysed by acetyl-CoA acyltransferase: fadI, fadA.
* 9-Carboxy-6-methyl-3,7-dioxononanoyl-CoA <=> 7-Carboxy-4-methyl-5-oxoheptanoyl-CoA. 9-Carboxy-6-methyl-3,7-dioxononanoyl-CoA + CoA <=> 7-Carboxy-4-methyl-5-oxoheptanoyl-CoA + Acetyl-CoA (R13483, EC 2.3.1.16). Catalysed by acetyl-CoA acyltransferase: fadI, fadA.

[Other genes on the map]
* torC (FIV01_05565): Cytochrome c-type protein TorC [K03532]
* torD (FIV01_05435): Chaperone protein TorD [K03533]
* fdx (FIV01_02865): ferredoxin, 2Fe-2S [K04755]

[Modules complete in this genome]
* Pentose phosphate pathway (Pentose phosphate cycle) (M00004)
* Pentose phosphate pathway, oxidative phase, glucose-6P => ribulose-5P (M00006)
* Pentose phosphate pathway, non-oxidative phase, fructose-6P => ribose-5P (M00007)
* Assimilatory sulfate reduction, sulfate => H2S (M00176)
* Phosphate acetyltransferase-acetate kinase pathway, acetyl-CoA => acetate (M00579)
* CAM (Crassulacean acid metabolism), dark (M00168)
* Methylcitrate cycle (M00982)

[Related pathways]
* Glycolysis / Gluconeogenesis; Citrate cycle (TCA cycle); Pentose phosphate pathway; Fructose and mannose metabolism; Purine metabolism; Glycine, serine and threonine metabolism; Lysine biosynthesis; Lysine degradation; Tyrosine metabolism; Phenylalanine metabolism; Benzoate degradation; Inositol phosphate metabolism; Pyruvate metabolism; Toluene degradation; Chloroalkane and chloroalkene degradation; Naphthalene degradation; Aminobenzoate degradation; Glyoxylate and dicarboxylate metabolism; Nitrotoluene degradation; Styrene degradation; Methane metabolism; Carbon fixation by Calvin cycle; Other carbon fixation pathways; Vitamin B6 metabolism; Nicotinate and nicotinamide metabolism; Pinene, camphor and geraniol degradation; Nitrogen metabolism; Sulfur metabolism; Caprolactam degradation
